Nucleotide salvage pathway in Silanimonas lenta DSM 16282
Subsystem of AGORA 1.03 Silanimonas lenta DSM 16282, a genome-scale metabolic model of Silanimonas lenta DSM 16282. It holds 3 reactions and 1 gene.

reaction | equation | compartment | EC | gene rule | PMID
Guanine Phosphoribosyltransferase | Guanine + 5-Phospho-alpha-D-ribose 1-diphosphate → GMP + Diphosphate | cytosol | 2.4.2.22, 2.4.2.7, 2.4.2.8 | g.207277.CDS.1694 | -
Hypoxanthine Phosphoribosyltransferase (Hypoxanthine) | Hypoxanthine + 5-Phospho-alpha-D-ribose 1-diphosphate → IMP + Diphosphate | cytosol | 2.4.2.8 | g.207277.CDS.1694 | -
uracil phosphoribosyltransferase | 5-Phospho-alpha-D-ribose 1-diphosphate + uracil → Diphosphate + UMP | cytosol | 2.4.2.9 | - | -